filtered-Reactions.tbl (DriesClose/Validation-PaRMMoSaHN): dTMP de novo biosynthesis (mitochondrial)
Organism: an organism or community that the file does not name
10 reactions and 6 genes.

1. 5,10-Methylenetetrahydrofolate:dUMP C-methyltransferase, EC 2.1.1.45
   5-10-Methylenetetrahydrofolate + dUMP → Dihydrofolate + dTMP  (cytosol)
   Genes: EGBHEG_06010

2. TMDSf, EC 2.1.1.45
   5-10-Methylenetetrahydrofolate + dUMP + FMNH2 ⇌ H+ + FMN + Tetrahydrofolate + dTMP  (cytosol)
   Genes: EGBHEG_06010

3. 5,6,7,8-Tetrahydrofolate:NAD+ oxidoreductase, EC 1.5.1.3, 1.5.1.4
   NAD + Tetrahydrofolate ⇌ H+ + NADH + Dihydrofolate  (cytosol)
   Genes: EGBHEG_06305 or EGBHEG_07070 or EGBHEG_08705 or EGBHEG_26550

4. 5,6,7,8-Tetrahydrofolate:NADP+ oxidoreductase, EC 1.5.1.3, 1.5.1.4
   NADP + Tetrahydrofolate ⇌ H+ + NADPH + Dihydrofolate  (cytosol)
   Genes: EGBHEG_06305 or EGBHEG_07070 or EGBHEG_08705 or EGBHEG_26550

5. Dihydrofolate:NAD+ oxidoreductase, EC 1.5.1.3, 1.5.1.4
   NAD + Dihydrofolate ⇌ H+ + NADH + Folate  (cytosol)
   Genes: EGBHEG_06305 or EGBHEG_07070 or EGBHEG_08705 or EGBHEG_26550

6. Dihydrofolate:NADP+ oxidoreductase, EC 1.5.1.3, 1.5.1.4
   H+ + NADPH + Folate → NADP + Dihydrofolate  (cytosol)
   Genes: EGBHEG_06305 or EGBHEG_07070 or EGBHEG_08705 or EGBHEG_26550

7. 5,6,7,8-tetrahydrofolate:NADP+ oxidoreductase, EC 1.5.1.3, 1.5.1.4
   2 H+ + 2 NADPH + Folate → 2 NADP + Tetrahydrofolate  (cytosol)
   Genes: EGBHEG_06305 or EGBHEG_07070 or EGBHEG_08705 or EGBHEG_26550

8. 5,10-Methylenetetrahydrofolate:glycine hydroxymethyltransferase, EC 2.1.2.1
   H2O + Glycine + 5-10-Methylenetetrahydrofolate ⇌ L-Serine + Tetrahydrofolate  (cytosol)
   Genes: EGBHEG_00590

9. 5,10-methylenetetrahydromethanopterin:glycine hydroxymethyltransferase, EC 2.1.2.1
   L-Serine + H4MPT → H2O + Glycine + 5,10-Methylenetetrahydromethanopterin  (cytosol)
   Genes: EGBHEG_00590 Closed in the default model.

10. 5,6,7,8-Tetrahydrofolate:NAD+ oxidoreductase, EC 1.5.1.3, 1.5.1.4
   2 H+ + 2 NADH + Folate → 2 NAD + Tetrahydrofolate  (cytosol)
   Genes: EGBHEG_06305 or EGBHEG_07070 or EGBHEG_08705 or EGBHEG_26550

Genes: EGBHEG_06305, EGBHEG_07070, EGBHEG_08705, EGBHEG_26550, EGBHEG_00590, EGBHEG_06010